AGORA2 Yersinia enterocolitica FORC 002: Terpenoid backbone biosynthesis
Organism: Yersinia enterocolitica FORC 002
15 reactions and 9 genes.

- Glyceraldehyde 3-phosphate + proton + Pyruvate -> Carbon dioxide + 1-deoxy-D-xylulose 5-phosphate in the cytosol. 1-deoxy-D-xylulose 5-phosphate synthase (EC 4.1.3.37), encoded by Yersinia_enterocolitica_FORC_002__.RAST.CDS.1055. MetaNetX MNXR55306.
- 1-deoxy-D-xylulose 5-phosphate + proton + Nicotinamide adenine dinucleotide phosphate - reduced <-> 2-C-methyl-D-erythritol 4-phosphate + Nicotinamide adenine dinucleotide phosphate in the cytosol. 1-deoxy-D-xylulose reductoisomerase, reversible (EC 1.1.1.267), encoded by Yersinia_enterocolitica_FORC_002__.RAST.CDS.3490. MetaNetX MNXR1818.
- 2-C-methyl-D-erythritol 4-phosphate + CTP + proton -> 4-(cytidine 5-diphospho)-2-C-methyl-D-erythritol + Diphosphate in the cytosol. 2-C-methyl-D-erythritol 4-phosphate cytidylyltransferase (EC 2.7.7.60), encoded by Yersinia_enterocolitica_FORC_002__.RAST.CDS.823. MetaNetX MNXR69431.
- 4-(cytidine 5-diphospho)-2-C-methyl-D-erythritol + ATP -> 2-phospho-4-(cytidine 5-diphospho)-2-C-methyl-D-erythritol + ADP + proton in the cytosol. 4-(cytidine 5-diphospho)-2-C-methyl-D-erythritol kinase (EC 2.7.1.148), encoded by Yersinia_enterocolitica_FORC_002__.RAST.CDS.2433. MetaNetX MNXR1102.
- 2-phospho-4-(cytidine 5-diphospho)-2-C-methyl-D-erythritol -> 2-C-methyl-D-erythritol 2,4-cyclodiphosphate + CMP in the cytosol. 2-C-methyl-D-erythritol 2,4-cyclodiphosphate synthase (EC 4.6.1.12), encoded by Yersinia_enterocolitica_FORC_002__.RAST.CDS.824. MetaNetX MNXR3474.
- 2-C-methyl-D-erythritol 2,4-cyclodiphosphate + Nicotinamide adenine dinucleotide - reduced -> 1-hydroxy-2-methyl-2-(E)-butenyl 4-diphosphate + Water + Nicotinamide adenine dinucleotide in the cytosol. 2C-methyl-D-erythritol 2,4 cyclodiphosphate dehydratase (EC 1.17.7.1), encoded by Yersinia_enterocolitica_FORC_002__.RAST.CDS.3258. MetaNetX MNXR55700.
- 1-hydroxy-2-methyl-2-(E)-butenyl 4-diphosphate + proton + Nicotinamide adenine dinucleotide - reduced -> Dimethylallyl diphosphate + Water + Nicotinamide adenine dinucleotide in the cytosol. 1-hydroxy-2-methyl-2-(E)-butenyl 4-diphosphate reductase (dmpp) (EC 1.17.1.2), encoded by Yersinia_enterocolitica_FORC_002__.RAST.CDS.665. MetaNetX MNXR68731.
- 1-hydroxy-2-methyl-2-(E)-butenyl 4-diphosphate + proton + Nicotinamide adenine dinucleotide phosphate - reduced <-> Dimethylallyl diphosphate + Water + Nicotinamide adenine dinucleotide phosphate in the cytosol. 4-hydroxy-3-methylbut-2-enyl diphosphate reductase (NADP), reversible (EC 1.17.1.2), encoded by Yersinia_enterocolitica_FORC_002__.RAST.CDS.665. MetaNetX MNXR71767.
- 1-hydroxy-2-methyl-2-(E)-butenyl 4-diphosphate + proton + Nicotinamide adenine dinucleotide - reduced -> Water + Isopentenyl diphosphate + Nicotinamide adenine dinucleotide in the cytosol. 1-hydroxy-2-methyl-2-(E)-butenyl 4-diphosphate reductase (ipdp) (EC 1.17.1.2), encoded by Yersinia_enterocolitica_FORC_002__.RAST.CDS.665. MetaNetX MNXR55660.
- 2-trans,6-trans,10-trans-geranylgeranyl diphosphate(3-) + Isopentenyl diphosphate -> all-trans-Pentaprenyl diphosphate + Diphosphate in the cytosol. geranylgeranyltranstransferase (EC 2.5.1.81), encoded by Yersinia_enterocolitica_FORC_002__.RAST.CDS.457. MetaNetX MNXR71442.
- Isopentenyl diphosphate + all-trans-Pentaprenyl diphosphate -> all-trans-Hexaprenyl diphosphate + Diphosphate in the cytosol. trans-pentaprenyltranstransferase (EC 2.5.1.90), encoded by Yersinia_enterocolitica_FORC_002__.RAST.CDS.457. MetaNetX MNXR74519.
- all-trans-Hexaprenyl diphosphate + Isopentenyl diphosphate -> all-trans-Heptaprenyl diphosphate + Diphosphate in the cytosol. trans-hexaprenyltranstransferase (EC 2.5.1.30), encoded by Yersinia_enterocolitica_FORC_002__.RAST.CDS.457. MetaNetX MNXR69238.
- all-trans-Heptaprenyl diphosphate + Isopentenyl diphosphate -> all-trans-Octaprenyl diphosphate + Diphosphate in the cytosol. all-trans-Heptaprenyltransferase (EC 2.5.1.90), encoded by Yersinia_enterocolitica_FORC_002__.RAST.CDS.457. MetaNetX MNXR74518.
- 1-hydroxy-2-methyl-2-(E)-butenyl 4-diphosphate + proton + Nicotinamide adenine dinucleotide phosphate - reduced -> Water + Isopentenyl diphosphate + Nicotinamide adenine dinucleotide phosphate in the cytosol. isopentenyl-diphosphateNAD(P)+ oxidoreductase (EC 1.17.1.2), encoded by Yersinia_enterocolitica_FORC_002__.RAST.CDS.665. MetaNetX MNXR57060.
- 4-hydroxybenzoate + all-trans-Nonaprenyl diphosphate; solanesyl diphosphate <-> Nonaprenyl-4-hydroxybenzoate + Diphosphate in the cytosol. solanesyl-diphosphate:4-hydroxybenzoate nonaprenyltransferase, encoded by Yersinia_enterocolitica_FORC_002__.RAST.CDS.4060.

Genes: Yersinia_enterocolitica_FORC_002__.RAST.CDS.2433, Yersinia_enterocolitica_FORC_002__.RAST.CDS.665, Yersinia_enterocolitica_FORC_002__.RAST.CDS.3490, Yersinia_enterocolitica_FORC_002__.RAST.CDS.1055, Yersinia_enterocolitica_FORC_002__.RAST.CDS.457, Yersinia_enterocolitica_FORC_002__.RAST.CDS.3258, Yersinia_enterocolitica_FORC_002__.RAST.CDS.824, Yersinia_enterocolitica_FORC_002__.RAST.CDS.823, Yersinia_enterocolitica_FORC_002__.RAST.CDS.4060